Path2Models BMID000000142305: Galactose metabolism
Organism: [Eubacterium] cylindroides T2-87
4 reactions and 3 genes.
The model assigns no subsystems; reactions are grouped by the KEGG pathway of their KEGG reaction, so a group may be only a fragment of its pathway. Arrows are two-way because the pipeline did not curate directions.

reaction | equation | compartment | EC | gene rule | PMID
MNXR34277_i: alpha-D-Glucose 1-phosphate 1,6-phosphomutase | alpha-D-glucose 6-phosphate(2-) ⇌ alpha-D-glucose 1-phosphate(2-) | intracellular | 5.4.2.10, 5.4.2.2, 5.4.2.5, 5.4.2.6, 5.4.2.8 | EC1_09150 | -
MNXR55998_i: UDP-glucose 4-epimerase | UDP-D-glucose(2-) ⇌ UDP-alpha-D-galactose | intracellular | 5.1.3.2 | EC1_14910 | -
MNXR60756_i: Protein-N(pai)-phosphohistidine:N-Acetyl-D-galactosamine N(pai)-phosphotransferase | 2 H(+) + Protein histidine + N-acetyl-D-galactosamine 6-phosphate ⇌ N-acetyl-D-galactosamine + Protein N(pi)-phospho-L-histidine | intracellular | 2.7.1.69 | EC1_17890 | -
MNXR60757_i: Protein-N(pai)-phosphohistidine:D-Galactosamine N(pai)-phosphotransferase | 2 H(+) + D-galactosamine 6-phosphate + Protein histidine ⇌ Protein N(pi)-phospho-L-histidine + D-Chondrosamine | intracellular | 2.7.1.69 | EC1_17890 | -

Genes: EC1_09150, EC1_14910, EC1_17890